AGORA2 Escherichia coli DEC4B: Lipopolysaccharide biosynthesis
Organism: Escherichia coli DEC4B
30 reactions and 32 genes.

- D-Arabinose 5-phosphate + H2O + Phosphoenolpyruvate ⇌ 3-Deoxy-D-manno-octulosonate 8-phosphate + phosphate in the cytosol. 3-deoxy-D-manno-octulosonic-acid 8-phosphate synthease, reversible (EC 2.5.1.55), encoded by BC31_RS19225 or BC31_RS19210.
- H2O + 3-Deoxy-D-manno-octulosonate 8-phosphate → 3-Deoxy-D-manno-2-octulosonate + phosphate in the cytosol. 3-deoxy-manno-octulosonate-8-phosphatase (EC 3.1.3.45), encoded by BC31_RS08065.
- CTP + 3-Deoxy-D-manno-2-octulosonate → CMP-3-deoxy-D-manno-octulosonate + Diphosphate in the cytosol. 3-deoxy-manno-octulosonate cytidylyltransferase (EC 2.7.7.38), encoded by (BC31_RS21830 or WP_000011613.1) or (BC31_RS25610 or BC31_RS17755 or WP_000922446.1).
- CMP-3-deoxy-D-manno-octulosonate + KDO-lipid IV(A) ⇌ CMP + H+ + KDO(2)-lipid IV(A) in the cytosol. 3-deoxy-D-manno-octulosonic acid transferase (EC 2.4.99.13), no gene assigned.
- Dodecanoyl-ACP (n-C12:0ACP) + KDO(2)-lipid IV(A) → acyl carrier protein + KDO(2)-lipid IV(A) with laurate in the cytosol. Endotoxin Synthesis (lauroyl transferase) (EC 2.3.1.-), encoded by BC31_RS11855 or BC31_RS15520 or BC31_RS04845 or BC31_RS20315.
- KDO(2)-lipid IV(A) with laurate + Myristoyl-ACP (n-C14:0ACP) → acyl carrier protein + KDO(2)-lipid (A) in the cytosol. Endotoxin Synthesis (myristoyl transferase) (EC 2.3.1.-), encoded by WP_001358912.1.
- ADP-L-glycero-D-manno-heptose + KDO(2)-lipid (A) → ADP + H+ + heptosyl-kdo2-lipidA in the cytosol. heptosyltransferase I (LPS core synthesis) (EC 2.4.1.-), encoded by BC31_RS05985.
- ADP-L-glycero-D-manno-heptose + heptosyl-kdo2-lipidA → ADP + H+ + heptosyl-heptosyl-kdo2-lipidA in the cytosol. heptosyltransferase II (LPS core synthesis) (EC 2.4.1.-), encoded by BC31_RS05990.
- ATP + heptosyl-heptosyl-kdo2-lipidA → ADP + H+ + phospho-heptosyl-heptosyl-kdo2-lipidA in the cytosol. LPS heptose kinase I (LPS core synthesis) (EC 2.7.1.166), encoded by BC31_RS05960.
- ADP-L-glycero-D-manno-heptose + phospho-heptosyl-heptosyl-kdo2-lipidA → ADP + H+ + heptosyl-phospho-heptosyl-heptosyl-kdo2-lipidA in the cytosol. heptosyltransferase III (LPS core synthesis) (EC 2.4.1.-), encoded by BC31_RS05950.
- ATP + heptosyl-phospho-heptosyl-heptosyl-kdo2-lipidA → ADP + H+ + phospho-heptosyl-phospho-heptosyl-heptosyl-kdo2-lipidA in the cytosol. LPS heptose kinase II (LPS core synthesis) (EC 2.7.1.167), encoded by BC31_RS0128615.
- CMP-3-deoxy-D-manno-octulosonate + phospho-heptosyl-phospho-heptosyl-heptosyl-kdo2-lipidA → CMP + H+ + kdo-phospho-heptosyl-phospho-heptosyl-heptosyl-kdo2-lipidA in the cytosol. 3-deoxy-D-manno-octulosonic acid transferase III (LPS core biosynthesis) (EC 2.4.99.12), no gene assigned.
- dTDP-L-rhamnose + kdo-phospho-heptosyl-phospho-heptosyl-heptosyl-kdo2-lipidA → dTDP + H+ + inner core oligosaccharide lipid A (E coli) in the cytosol. rhamnosyltransferase I (LPS core biosynthesis) (EC 2.4.1.-), no gene assigned.
- inner core oligosaccharide lipid A (E coli) + UDPglucose → glucosyl-inner core oligosaccharide lipid A + H+ + UDP in the cytosol. glucosyltransferase I (LPS core synthesis) (EC 2.4.1.-), encoded by BC31_RS05955.
- glucosyl-inner core oligosaccharide lipid A + UDPglucose → galactosyl-glucosyl-inner core oligosaccharide lipid A + H+ + UDP in the cytosol. galactosyltransferase I (LPS core synthesis) (EC 2.4.1.-), no gene assigned.
- galactosyl-glucosyl-inner core oligosaccharide lipid A + UDPglucose → glucosyl-galactosyl-glucosyl-inner core oligosaccharide lipid A + H+ + UDP in the cytosol. glucosyltransferase II (LPS core synthesis) (EC 2.4.1.-), encoded by BC31_RS05965.
- glucosyl-galactosyl-glucosyl-inner core oligosaccharide lipid A + UDPglucose → glucosyl-glucosyl-galactosyl-glucosyl-inner core oligosaccharide lipid A + H+ + UDP in the cytosol. glucosyltransferase III (LPS core synthesis) (EC 2.4.1.-), no gene assigned.
- ADP-L-glycero-D-manno-heptose + glucosyl-glucosyl-galactosyl-glucosyl-inner core oligosaccharide lipid A → ADP + core oligosaccharide lipid A + H+ in the cytosol. heptosyltransferase IV (LPS core synthesis) (EC 2.4.1.56), encoded by BC31_RS05975.
- CMP-3-deoxy-D-manno-octulosonate + 2,3,23-Tetrakis(beta-hydroxymyristoyl)-D-glucosaminyl-1,6-beta-D-glucosamine 1,4-bisphosphate → CMP + H+ + KDO-lipid IV(A) in the cytosol. 3-deoxy-D-manno-octulosonic acid transferase (EC 2.4.99.12), no gene assigned.
- Sedoheptulose 7-phosphate ⇌ D-Glycero-D-manno-heptose 7-phosphate in the cytosol. sedoheptulose 7-phosphate isomerase (reversible) (EC 5.3.1.-), no gene assigned.
- ATP + D-Glycero-D-manno-heptose 7-phosphate → ADP + D-Glycero-D-manno-heptose 1,7-bisphosphate + H+ in the cytosol. D-glycero-D-manno-heptose 7-phosphate kinase (EC 2.7.1.167, 2.7.7.70), no gene assigned.
- D-Glycero-D-manno-heptose 1,7-bisphosphate + H2O → D-Glycero-D-manno-heptose 1-phosphate + phosphate in the cytosol. D-glycero-D-manno-heptose 1,7-bisphosphate phosphatase (EC 3.1.3.82, 3.1.3.83), encoded by WP_001302045.1.
- ATP + D-Glycero-D-manno-heptose 1-phosphate + H+ → ADP-D-glycero-D-manno-heptose + Diphosphate in the cytosol. D-glycero-D-manno-hepose 1-phosphate adenyltransferase (EC 2.7.1.167, 2.7.7.70), no gene assigned.
- ADP-D-glycero-D-manno-heptose → ADP-L-glycero-D-manno-heptose in the cytosol. ADP-D-glycero-D-manno-heptose epimerase (EC 5.1.3.20), encoded by BC31_RS05995 or WP_001301833.1.
- dTDP-4-dehydro-6-deoxy-L-mannose(2-) + H+ + NADPH ⇌ dTDP-L-rhamnose + NADP+ in the cytosol. dTDP-4-dehydrorhamnose reductase, reversible (EC 1.1.1.133), no gene assigned.
- H2O + UDP-3-O-(3-hydroxytetradecanoyl)-N-acetylglucosamine → Acetate + UDP-3-O-(3-hydroxytetradecanoyl)-D-glucosamine in the cytosol. UDP-3-O-acetylglucosamine deacetylase (EC 3.5.1.108), encoded by WP_000595482.1 or BC31_RS01040.
- (R)-3-Hydroxytetradecanoyl-[acyl-carrier protein] + UDP-3-O-(3-hydroxytetradecanoyl)-D-glucosamine → acyl carrier protein + H+ + UDP-2,3-bis(3-hydroxytetradecanoyl)glucosamine in the cytosol. UDP-3-O-(3-hydroxymyristoyl)glucosamine acyltransferase (EC 2.3.1.191), encoded by BC31_RS25590.
- 2,3-Bis(3-hydroxytetradecanoyl)-beta-D-glucosaminyl 1-phosphate + UDP-2,3-bis(3-hydroxytetradecanoyl)glucosamine → H+ + Lipid A Disaccharide + UDP in the cytosol. Lipid A disaccaride synthase (EC 2.4.1.182), encoded by WP_000139661.1 or BC31_RS25575.
- ATP + Lipid A Disaccharide → ADP + H+ + 2,3,23-Tetrakis(beta-hydroxymyristoyl)-D-glucosaminyl-1,6-beta-D-glucosamine 1,4-bisphosphate in the cytosol. Tetraacyldisaccharide 4kinase (EC 2.7.1.130), encoded by BC31_RS21845 or WP_000570541.1.
- H2O + UDP-2,3-bis(3-hydroxytetradecanoyl)glucosamine → 2 H+ + 2,3-Bis(3-hydroxytetradecanoyl)-beta-D-glucosaminyl 1-phosphate + UMP in the cytosol. UDP-sugar hydrolase (EC 3.6.1.45), encoded by BC31_RS23890.

Genes: BC31_RS05995, WP_001301833.1, BC31_RS11855, BC31_RS15520, BC31_RS04845, BC31_RS20315, WP_001358912.1, BC31_RS05955, BC31_RS05965, WP_001302045.1, BC31_RS05960, BC31_RS0128615, BC31_RS05985, BC31_RS05990, BC31_RS05950, BC31_RS05975, BC31_RS21830, WP_000011613.1, BC31_RS25610, BC31_RS17755, WP_000922446.1, BC31_RS08065, BC31_RS19225, BC31_RS19210, WP_000139661.1, BC31_RS25575, BC31_RS21845, WP_000570541.1, BC31_RS25590, WP_000595482.1, BC31_RS01040, BC31_RS23890